Amino Acid Metabolism in Ochrobactrum anthropi ATCC 49188
Subsystem of EMBL GEMs Ochrobactrum anthropi ATCC 49188, a genome-scale metabolic model of Ochrobactrum anthropi ATCC 49188. It holds 4 reactions and 5 genes.
The model file names no subsystems; reactions are grouped by the subsystem or pathway that their identifiers have in BiGG, VMH, KEGG or MetaCyc, so a group may be only a fragment of its pathway.

1. L-alanine dehydrogenase, EC 1.4.1.1
   L-Alanine + H2O + Nicotinamide adenine dinucleotide → H+ + Nicotinamide adenine dinucleotide - reduced + Ammonium + Pyruvate  (cytosol)
   Genes: WP_012093476.1

2. Carboxyspermidine dehydrogenase, EC 1.5.1.43
   L-Aspartate 4-semialdehyde + H+ + Nicotinamide adenine dinucleotide phosphate - reduced + Putrescine → H2O + Nicotinamide adenine dinucleotide phosphate + Carboxyspermidine  (cytosol)
   Genes: IR196_RS11575

3. Carboxynorspermidine decarboxylase, EC 4.1.1.96
   H+ + Carboxyspermidine → CO2 + Spermidine  (cytosol)
   Genes: WP_041544939.1

4. Ornithine transacetylase, EC 2.3.1.35
   N2-Acetyl-L-ornithine + L-Glutamate ⇌ N-Acetyl-L-glutamate + Ornithine  (cytosol)
   Genes: WP_012091109.1 or WP_012091197.1